Pathway: Nitrogen metabolism - Burkholderia cenocepacia DDS 22E-1
KEGG pathway bcen00910
Organism: Burkholderia cenocepacia DDS 22E-1 (Prokaryotes > Bacteria > Betaproteobacteria > Burkholderia)
Derived from the reference map by orthology, which does not show that the pathway is active here.
Class: Metabolism > Energy metabolism

[Dissimilatory nitrate reduction, nitrate => ammonia (module M00530, complete in this genome)]
1) Nitrate => Nitrite. Nitrite + Acceptor + H2O <=> Nitrate + Reduced acceptor (R00798, EC 1.7.99.-). Catalysed by nitrate reductase / nitrite oxidoreductase, alpha subunit: DM39_6937; nitrate reductase / nitrite oxidoreductase, beta subunit: narH (DM39_6938); nitrate reductase gamma subunit: narI (DM39_6940). Alternatively: Nitrate + Hydroquinone <=> Nitrite + Quinone + H2O (R09497, EC 1.7.5.1). Catalysed by nitrate reductase / nitrite oxidoreductase, alpha subunit: DM39_6937; nitrate reductase / nitrite oxidoreductase, beta subunit: narH; nitrate reductase gamma subunit: narI.
2) Nitrite => Ammonia. Ammonia + 3 NAD+ + 2 H2O <=> Nitrite + 3 NADH + 3 H+ (R00787, EC 1.7.1.15). Catalysed by nitrite reductase (NADH) large subunit: nirB (DM39_6159); nitrite reductase (NADH) small subunit: nirD (DM39_6160).

[Further reactions]
Ammonia => L-Glutamine. ATP + L-Glutamate + Ammonia <=> ADP + Orthophosphate + L-Glutamine (R00253, EC 6.3.1.2). Catalysed by glutamine synthetase: DM39_3087, glnA (DM39_2222), DM39_2245, DM39_5714.
L-Glutamate <=> Ammonia. L-Glutamate + NAD+ + H2O <=> 2-Oxoglutarate + Ammonia + NADH + H+ (R00243, EC 1.4.1.2, 1.4.1.3). Catalysed by glutamate dehydrogenase (NAD(P)+): DM39_477; glutamate dehydrogenase: DM39_5985.
L-Glutamate <=> Ammonia. L-Glutamate + NADP+ + H2O <=> 2-Oxoglutarate + Ammonia + NADPH + H+ (R00248, EC 1.4.1.13, 1.4.1.3). Catalysed by glutamate dehydrogenase (NAD(P)+): DM39_477; glutamate synthase (NADPH) large chain: DM39_218; glutamate synthase (NADPH) small chain: gltD (DM39_219).
L-Glutamine => L-Glutamate. 2 L-Glutamate + NADP+ <=> L-Glutamine + 2-Oxoglutarate + NADPH + H+ (R00114, EC 1.4.1.13). Catalysed by glutamate synthase (NADPH) large chain: DM39_218; glutamate synthase (NADPH) small chain: gltD.
CO2 => HCO3-. HCO3- + H+ <=> CO2 + H2O (R10092, EC 4.2.1.1). Catalysed by carbonic anhydrase: DM39_3015, cynT (DM39_1130), DM39_2358.
2-Nitropropane => Nitrite. Ethylnitronate + Oxygen + Reduced FMN <=> Acetaldehyde + Nitrite + FMN + H2O (R00025, EC 1.13.12.16). Catalysed by nitronate monooxygenase: DM39_1720, DM39_1667, DM39_3061, DM39_83.
Nitrile => Ammonia. Nitrile + 2 H2O <=> Carboxylate + Ammonia (R00540, EC 3.5.5.1). Catalysed by nitrilase: nit2 (DM39_513).

[Other genes on the map]
DM39_6158: major Facilitator Superfamily protein [K02575]
DM39_6942: major Facilitator Superfamily protein [K02575]

[Modules complete in this genome]
Dissimilatory nitrate reduction, nitrate => ammonia (M00530)
